A KEGG organism pathway
Organism: Legionella pneumophila subsp. pneumophila LPE509 (Prokaryotes > Bacteria > other Gammaproteobacteria > Legionella)
Projected from a reference pathway through KEGG orthologs, so not all of it need apply to this organism.

[Reaction sequence 1 (genes listed for only part of it)]
1. Dimethylallyl diphosphate + Isopentenyl diphosphate => Geranyl diphosphate. Dimethylallyl diphosphate + Isopentenyl diphosphate <=> Diphosphate + Geranyl diphosphate (R01658, EC 2.5.1.1). Catalysed by farnesyl diphosphate synthase: LPE509_00759.
2. Geranyl diphosphate + Isopentenyl diphosphate => trans,trans-Farnesyl diphosphate. Geranyl diphosphate + Isopentenyl diphosphate <=> Diphosphate + trans,trans-Farnesyl diphosphate (R02003, EC 2.5.1.10). Catalysed by farnesyl diphosphate synthase: LPE509_00759.
3. trans,trans-Farnesyl diphosphate + Isopentenyl diphosphate => Geranylgeranyl diphosphate. Reaction R02061. No gene is listed for this step.

[Reaction sequence 2 (genes listed for only part of it)]
1. Acetyl-CoA <=> Acetoacetyl-CoA. 2 Acetyl-CoA <=> CoA + Acetoacetyl-CoA (R00238, EC 2.3.1.9). Catalysed by acetyl-CoA C-acetyltransferase: LPE509_01362, LPE509_01599.
2. Acetoacetyl-CoA + Acetyl-CoA => (S)-3-Hydroxy-3-methylglutaryl-CoA. Reaction R01978. No gene is listed for this step.
3. (S)-3-Hydroxy-3-methylglutaryl-CoA => (R)-Mevalonate. Reaction R02082. No gene is listed for this step.
4. (R)-Mevalonate => (R)-5-Phosphomevalonate. ATP + (R)-Mevalonate <=> ADP + (R)-5-Phosphomevalonate (R02245, EC 2.7.1.36). Catalysed by mevalonate kinase: LPE509_01139.
5. (R)-5-Phosphomevalonate => (R)-5-Diphosphomevalonate. Reaction R03245. No gene is listed for this step.
6. (R)-5-Diphosphomevalonate => Isopentenyl diphosphate. ATP + (R)-5-Diphosphomevalonate <=> ADP + Orthophosphate + Isopentenyl diphosphate + CO2 (R01121, EC 4.1.1.33). Catalysed by diphosphomevalonate decarboxylase: LPE509_01138.
7. Isopentenyl diphosphate <=> Dimethylallyl diphosphate (R01123, EC 5.3.3.2). Catalysed by isopentenyl-diphosphate Delta-isomerase: LPE509_01127.

[Further reactions]
(S)-3-Hydroxy-3-methylglutaryl-CoA <=> (R)-Mevalonate. (R)-Mevalonate + CoA + 2 NAD+ <=> (S)-3-Hydroxy-3-methylglutaryl-CoA + 2 NADH + 2 H+ (R02081, EC 1.1.1.88). Catalysed by hydroxymethylglutaryl-CoA reductase: LPE509_01126.
trans-Anhydromevalonate 5-phosphate => Isopentenyl phosphate. trans-Anhydromevalonate 5-phosphate <=> Isopentenyl phosphate + CO2 (R12895, EC 4.1.1.126). Catalysed by flavin prenyltransferase: LPE509_00142.
trans,trans-Farnesyl diphosphate => di-trans,poly-cis-Undecaprenyl diphosphate. trans,trans-Farnesyl diphosphate + 8 Isopentenyl diphosphate <=> di-trans,poly-cis-Undecaprenyl diphosphate + 8 Diphosphate (R06447, EC 2.5.1.31). Catalysed by undecaprenyl diphosphate synthase: LPE509_02713.
trans,trans-Farnesyl diphosphate => all-trans-Octaprenyl diphosphate. trans,trans-Farnesyl diphosphate + 5 Isopentenyl diphosphate <=> all-trans-Octaprenyl diphosphate + 5 Diphosphate (R09248, EC 2.5.1.90). Catalysed by octaprenyl-diphosphate synthase: LPE509_00375.

The pathway described above: Terpenoid backbone biosynthesis - Legionella pneumophila subsp. pneumophila LPE509
KEGG pathway lpu00900
Class: Metabolism > Metabolism of terpenoids and polyketides

[Modules complete in this genome]
C10-C20 isoprenoid biosynthesis, bacteria (M00364)
